A KEGG organism pathway
Organism: Phocoenobacter skyensis (Prokaryotes > Bacteria > other Gammaproteobacteria > Phocoenobacter) (part 1 of 2)
Projected from a reference pathway through KEGG orthologs, so not all of it need apply to this organism.

Reaction sequence 1
Step 1: Pyruvate <=> (S)-2-Acetolactate. (S)-2-Acetolactate + CO2 <=> 2 Pyruvate (R00226, EC 2.2.1.6). Catalysed by acetolactate synthase I/II/III large subunit: A6B44_10210; acetolactate synthase II small subunit: A6B44_10215.
Step 2: (S)-2-Acetolactate <=> 3-Hydroxy-3-methyl-2-oxobutanoic acid (R05071, EC 1.1.1.86). Catalysed by ketol-acid reductoisomerase: A6B44_10200.
Step 3: 3-Hydroxy-3-methyl-2-oxobutanoic acid <=> (R)-2,3-Dihydroxy-3-methylbutanoate. (R)-2,3-Dihydroxy-3-methylbutanoate + NADP+ <=> 3-Hydroxy-3-methyl-2-oxobutanoic acid + NADPH + H+ (R04440, EC 1.1.1.86). Catalysed by ketol-acid reductoisomerase: A6B44_10200.
- Alternative to steps 2-3: (S)-2-Acetolactate => (R)-2,3-Dihydroxy-3-methylbutanoate. (R)-2,3-Dihydroxy-3-methylbutanoate + NADP+ <=> (S)-2-Acetolactate + NADPH + H+ (R04439, EC 1.1.1.86). Catalysed by ketol-acid reductoisomerase: A6B44_10200.
Step 4: (R)-2,3-Dihydroxy-3-methylbutanoate <=> 3-Methyl-2-oxobutanoic acid. (R)-2,3-Dihydroxy-3-methylbutanoate <=> 3-Methyl-2-oxobutanoic acid + H2O (R04441, EC 4.2.1.9). Catalysed by dihydroxy-acid dehydratase: A6B44_10220.
Step 5: 3-Methyl-2-oxobutanoic acid <=> L-Valine. L-Valine + 2-Oxoglutarate <=> 3-Methyl-2-oxobutanoic acid + L-Glutamate (R01214, EC 2.6.1.42). Catalysed by branched-chain amino acid aminotransferase: A6B44_06785.
Step 6: New starting compound: 2-Oxobutanoate <=> (S)-2-Aceto-2-hydroxybutanoate. Pyruvate + 2-Oxobutanoate <=> (S)-2-Aceto-2-hydroxybutanoate + CO2 (R08648, EC 2.2.1.6). Catalysed by acetolactate synthase I/II/III large subunit: A6B44_10210; acetolactate synthase II small subunit: A6B44_10215.
Step 7: (S)-2-Aceto-2-hydroxybutanoate <=> (R)-3-Hydroxy-3-methyl-2-oxopentanoate (R05069, EC 1.1.1.86). Catalysed by ketol-acid reductoisomerase: A6B44_10200.
Step 8: (R)-3-Hydroxy-3-methyl-2-oxopentanoate <=> (R)-2,3-Dihydroxy-3-methylpentanoate. (R)-2,3-Dihydroxy-3-methylpentanoate + NADP+ <=> (R)-3-Hydroxy-3-methyl-2-oxopentanoate + NADPH + H+ (R05068, EC 1.1.1.86). Catalysed by ketol-acid reductoisomerase: A6B44_10200.
Step 9: (R)-2,3-Dihydroxy-3-methylpentanoate <=> (S)-3-Methyl-2-oxopentanoic acid. (R)-2,3-Dihydroxy-3-methylpentanoate <=> (S)-3-Methyl-2-oxopentanoic acid + H2O (R05070, EC 4.2.1.9). Catalysed by dihydroxy-acid dehydratase: A6B44_10220.
Step 10: (S)-3-Methyl-2-oxopentanoic acid <=> L-Isoleucine. L-Isoleucine + 2-Oxoglutarate <=> (S)-3-Methyl-2-oxopentanoic acid + L-Glutamate (R02199, EC 2.6.1.42). Catalysed by branched-chain amino acid aminotransferase: A6B44_06785.

Reaction sequence 2
Step 1: Chorismate <=> Isochorismate (R01717, EC 5.4.4.2). Catalysed by menaquinone-specific isochorismate synthase: A6B44_03345.
Step 2: Isochorismate <=> 2-Succinyl-5-enolpyruvyl-6-hydroxy-3-cyclohexene-1-carboxylate. Isochorismate + 2-Oxoglutarate <=> 2-Succinyl-5-enolpyruvyl-6-hydroxy-3-cyclohexene-1-carboxylate + CO2 (R08165, EC 2.2.1.9). Catalysed by 2-succinyl-5-enolpyruvyl-6-hydroxy-3-cyclohexene-1-carboxylate synthase: A6B44_10685.
Step 3: 2-Succinyl-5-enolpyruvyl-6-hydroxy-3-cyclohexene-1-carboxylate <=> (1R,6R)-6-Hydroxy-2-succinylcyclohexa-2,4-diene-1-carboxylate. 2-Succinyl-5-enolpyruvyl-6-hydroxy-3-cyclohexene-1-carboxylate <=> (1R,6R)-6-Hydroxy-2-succinylcyclohexa-2,4-diene-1-carboxylate + Pyruvate (R08166, EC 4.2.99.20). Catalysed by 2-succinyl-6-hydroxy-2,4-cyclohexadiene-1-carboxylate synthase: A6B44_10680.
Step 4: (1R,6R)-6-Hydroxy-2-succinylcyclohexa-2,4-diene-1-carboxylate <=> 2-Succinylbenzoate. 2-Succinylbenzoate + H2O <=> (1R,6R)-6-Hydroxy-2-succinylcyclohexa-2,4-diene-1-carboxylate (R04031, EC 4.2.1.113). Catalysed by o-succinylbenzoate synthase: A6B44_07430.
Step 5: 2-Succinylbenzoate <=> 2-Succinylbenzoyl-CoA. ATP + 2-Succinylbenzoate + CoA <=> AMP + Diphosphate + 2-Succinylbenzoyl-CoA (R04030, EC 6.2.1.26). Catalysed by o-succinylbenzoate---CoA ligase: A6B44_05250.
Step 6: 2-Succinylbenzoyl-CoA <=> 1,4-Dihydroxy-2-naphthoyl-CoA. 2-Succinylbenzoyl-CoA <=> 1,4-Dihydroxy-2-naphthoyl-CoA + H2O (R07263, EC 4.1.3.36). Catalysed by naphthoate synthase: A6B44_01055.
Step 7: 1,4-Dihydroxy-2-naphthoyl-CoA <=> 1,4-Dihydroxy-2-naphthoate. 1,4-Dihydroxy-2-naphthoyl-CoA + H2O <=> 1,4-Dihydroxy-2-naphthoate + CoA (R07262, EC 3.1.2.28). Catalysed by 1,4-dihydroxy-2-naphthoyl-CoA hydrolase: A6B44_09525.
Step 8: 1,4-Dihydroxy-2-naphthoate + all-trans-Polyprenyl diphosphate <=> Demethylmenaquinol. all-trans-Polyprenyl diphosphate + 1,4-Dihydroxy-2-naphthoate <=> Demethylmenaquinol + Diphosphate + CO2 (R10757, EC 2.5.1.74). Catalysed by 1,4-dihydroxy-2-naphthoate polyprenyltransferase: A6B44_08540.
Step 9: Demethylmenaquinol <=> Menaquinol. Demethylmenaquinol + S-Adenosyl-L-methionine <=> Menaquinol + S-Adenosyl-L-homocysteine (R09736, EC 2.1.1.163). Catalysed by demethylmenaquinone methyltransferase / 2-methoxy-6-polyprenyl-1,4-benzoquinol methylase: A6B44_09320.

Reaction sequence 3
Step 1: Phosphoenolpyruvate + D-Erythrose 4-phosphate <=> 2-Dehydro-3-deoxy-D-arabino-heptonate 7-phosphate. Phosphoenolpyruvate + D-Erythrose 4-phosphate + H2O <=> 2-Dehydro-3-deoxy-D-arabino-heptonate 7-phosphate + Orthophosphate (R01826, EC 2.5.1.54). Catalysed by 3-deoxy-7-phosphoheptulonate synthase: A6B44_04525.
Step 2: 2-Dehydro-3-deoxy-D-arabino-heptonate 7-phosphate <=> 3-Dehydroquinate. 2-Dehydro-3-deoxy-D-arabino-heptonate 7-phosphate <=> 3-Dehydroquinate + Orthophosphate (R03083, EC 4.2.3.4). Catalysed by 3-dehydroquinate synthase: A6B44_02670.
Step 3: 3-Dehydroquinate <=> 3-Dehydroshikimate. 3-Dehydroquinate <=> 3-Dehydroshikimate + H2O (R03084, EC 4.2.1.10). Catalysed by 3-dehydroquinate dehydratase II: A6B44_00335.
Step 4: 3-Dehydroshikimate <=> Shikimate. Shikimate + NADP+ <=> 3-Dehydroshikimate + NADPH + H+ (R02413, EC 1.1.1.25). Catalysed by shikimate dehydrogenase: A6B44_02090.
Step 5: Shikimate <=> Shikimate 3-phosphate. ATP + Shikimate <=> ADP + Shikimate 3-phosphate (R02412, EC 2.7.1.71). Catalysed by shikimate kinase: A6B44_02675.
Step 6: Shikimate 3-phosphate <=> 5-O-(1-Carboxyvinyl)-3-phosphoshikimate. Phosphoenolpyruvate + Shikimate 3-phosphate <=> Orthophosphate + 5-O-(1-Carboxyvinyl)-3-phosphoshikimate (R03460, EC 2.5.1.19). Catalysed by 3-phosphoshikimate 1-carboxyvinyltransferase: A6B44_04500.
Step 7: 5-O-(1-Carboxyvinyl)-3-phosphoshikimate <=> Chorismate. 5-O-(1-Carboxyvinyl)-3-phosphoshikimate <=> Chorismate + Orthophosphate (R01714, EC 4.2.3.5). Catalysed by chorismate synthase: A6B44_05245.

Reaction sequence 4
Step 1: L-Aspartate <=> 4-Phospho-L-aspartate. ATP + L-Aspartate <=> ADP + 4-Phospho-L-aspartate (R00480, EC 2.7.2.4). Catalysed by aspartate kinase: A6B44_05925; bifunctional aspartokinase / homoserine dehydrogenase 1: A6B44_06915.
Step 2: 4-Phospho-L-aspartate <=> L-Aspartate 4-semialdehyde. L-Aspartate 4-semialdehyde + Orthophosphate + NADP+ <=> 4-Phospho-L-aspartate + NADPH + H+ (R02291, EC 1.2.1.11). Catalysed by aspartate-semialdehyde dehydrogenase: A6B44_07750.
Step 3: L-Aspartate 4-semialdehyde <=> L-Homoserine. L-Homoserine + NAD+ <=> L-Aspartate 4-semialdehyde + NADH + H+ (R01773, EC 1.1.1.3). Catalysed by bifunctional aspartokinase / homoserine dehydrogenase 1: A6B44_06915. Alternatively: L-Homoserine + NADP+ <=> L-Aspartate 4-semialdehyde + NADPH + H+ (R01775, EC 1.1.1.3). Catalysed by bifunctional aspartokinase / homoserine dehydrogenase 1: A6B44_06915.
Step 4: L-Homoserine <=> O-Phospho-L-homoserine. ATP + L-Homoserine <=> ADP + O-Phospho-L-homoserine (R01771, EC 2.7.1.39). Catalysed by homoserine kinase: A6B44_06920.
Step 5: O-Phospho-L-homoserine <=> L-Threonine. O-Phospho-L-homoserine + H2O <=> L-Threonine + Orthophosphate (R01466, EC 4.2.3.1). Catalysed by threonine synthase: A6B44_00240.

Reaction sequence 5
Step 1: 3-Methyl-2-oxobutanoic acid + Acetyl-CoA <=> alpha-Isopropylmalate. alpha-Isopropylmalate + CoA <=> Acetyl-CoA + 3-Methyl-2-oxobutanoic acid + H2O (R01213, EC 2.3.3.13). Catalysed by 2-isopropylmalate synthase: A6B44_04000.
Step 2: alpha-Isopropylmalate <=> (2R,3S)-3-Isopropylmalate. alpha-Isopropylmalate <=> 2-Isopropylmaleate + H2O (R03968, EC 4.2.1.33). Catalysed by 3-isopropylmalate/(R)-2-methylmalate dehydratase large subunit: A6B44_03980; 3-isopropylmalate/(R)-2-methylmalate dehydratase small subunit: A6B44_03975. Then: (2R,3S)-3-Isopropylmalate <=> 2-Isopropylmaleate + H2O (R04001, EC 4.2.1.33). Catalysed by 3-isopropylmalate/(R)-2-methylmalate dehydratase large subunit: A6B44_03980; 3-isopropylmalate/(R)-2-methylmalate dehydratase small subunit: A6B44_03975.
Step 3: (2R,3S)-3-Isopropylmalate => 4-Methyl-2-oxopentanoate. (2R,3S)-3-Isopropylmalate + NAD+ <=> (2S)-2-Isopropyl-3-oxosuccinate + NADH + H+ (R04426, EC 1.1.1.85). Catalysed by 3-isopropylmalate dehydrogenase: A6B44_03995. Then: 4-Methyl-2-oxopentanoate + CO2 <=> (2S)-2-Isopropyl-3-oxosuccinate (R01652). Non-enzymatic.

Reaction sequence 6
Step 1: L-Serine <=> O-Acetyl-L-serine. L-Serine + Acetyl-CoA <=> O-Acetyl-L-serine + CoA (R00586, EC 2.3.1.30). Catalysed by serine O-acetyltransferase: A6B44_08645.
Step 2: O-Acetyl-L-serine + Hydrogen sulfide <=> L-Cysteine. O-Acetyl-L-serine + Hydrogen sulfide <=> L-Cysteine + Acetate (R00897, EC 2.5.1.47). Catalysed by cysteine synthase: A6B44_08250.

Reaction sequence 7 (genes listed for only part of it)
Step 1: Chorismate <=> 4-Hydroxybenzoate. Reaction R01302. No gene is listed for this step.
Step 2: 4-Hydroxybenzoate + all-trans-Polyprenyl diphosphate <=> 4-Hydroxy-3-polyprenylbenzoate. all-trans-Polyprenyl diphosphate + 4-Hydroxybenzoate <=> 4-Hydroxy-3-polyprenylbenzoate + Diphosphate (R05000, EC 2.5.1.39). Catalysed by 4-hydroxybenzoate polyprenyltransferase: A6B44_09240.
Step 3: 4-Hydroxy-3-polyprenylbenzoate <=> 2-Polyprenylphenol. 2-Polyprenylphenol + CO2 <=> 4-Hydroxy-3-polyprenylbenzoate (R04985, EC 4.1.1.98). Catalysed by 4-hydroxy-3-polyprenylbenzoate decarboxylase: A6B44_00050; flavin prenyltransferase: A6B44_06830.
Step 4: 2-Polyprenylphenol <=> 2-Polyprenyl-6-hydroxyphenol. 2-Polyprenylphenol + NADPH + H+ + Oxygen <=> 2-Polyprenyl-6-hydroxyphenol + NADP+ + H2O (R08768, EC 1.14.13.240). Catalysed by 2-polyprenylphenol 6-hydroxylase: A6B44_00795.
Step 5: 2-Polyprenyl-6-hydroxyphenol <=> 2-Polyprenyl-6-methoxyphenol. 2-Polyprenyl-6-hydroxyphenol + S-Adenosyl-L-methionine <=> 2-Polyprenyl-6-methoxyphenol + S-Adenosyl-L-homocysteine (R08769, EC 2.1.1.222). Catalysed by 2-polyprenyl-6-hydroxyphenyl methylase / 3-demethylubiquinone-9 3-methyltransferase: A6B44_00715.
Step 6: 2-Polyprenyl-6-methoxyphenol <=> 2-Methoxy-6-all-trans-polyprenyl-1,4-benzoquinol. 2-Polyprenyl-6-methoxyphenol + Oxygen <=> 2-Methoxy-6-all-trans-polyprenyl-1,4-benzoquinol + H2O (R12658, EC 1.14.13.-). Catalysed by 2-octaprenyl-6-methoxyphenol hydroxylase: A6B44_01110.
Step 7: 2-Methoxy-6-all-trans-polyprenyl-1,4-benzoquinol <=> 5-Methoxy-2-methyl-3-(all-trans-polyprenyl)benzene-1,4-diol. S-Adenosyl-L-methionine + 2-Methoxy-6-all-trans-polyprenyl-1,4-benzoquinol <=> S-Adenosyl-L-homocysteine + 5-Methoxy-2-methyl-3-(all-trans-polyprenyl)benzene-1,4-diol (R09737, EC 2.1.1.201). Catalysed by demethylmenaquinone methyltransferase / 2-methoxy-6-polyprenyl-1,4-benzoquinol methylase: A6B44_09320.
Step 8: 5-Methoxy-2-methyl-3-(all-trans-polyprenyl)benzene-1,4-diol <=> 3-Demethylubiquinol. 5-Methoxy-2-methyl-3-(all-trans-polyprenyl)benzene-1,4-diol + Reduced acceptor + Oxygen <=> 3-Demethylubiquinol + Acceptor + H2O (R12067, EC 1.14.99.60). Catalysed by 3-demethoxyubiquinol 3-hydroxylase: ubiF (A6B44_09655).
Step 9: 3-Demethylubiquinol <=> Ubiquinol. S-Adenosyl-L-methionine + 3-Demethylubiquinol <=> S-Adenosyl-L-homocysteine + Ubiquinol (R12657, EC 2.1.1.64). Catalysed by 2-polyprenyl-6-hydroxyphenyl methylase / 3-demethylubiquinone-9 3-methyltransferase: A6B44_00715.

Reaction sequence 8 (genes listed for only part of it)
Step 1: D-Glyceraldehyde 3-phosphate + Pyruvate <=> 1-Deoxy-D-xylulose 5-phosphate. Pyruvate + D-Glyceraldehyde 3-phosphate <=> 1-Deoxy-D-xylulose 5-phosphate + CO2 (R05636, EC 2.2.1.7). Catalysed by 1-deoxy-D-xylulose-5-phosphate synthase: A6B44_10260.
Step 2: 1-Deoxy-D-xylulose 5-phosphate <=> 2-C-Methyl-D-erythritol 4-phosphate. 2-C-Methyl-D-erythritol 4-phosphate + NADP+ <=> 1-Deoxy-D-xylulose 5-phosphate + NADPH + H+ (R05688, EC 1.1.1.267). Catalysed by 1-deoxy-D-xylulose-5-phosphate reductoisomerase: A6B44_06160.
Step 3: 2-C-Methyl-D-erythritol 4-phosphate <=> 4-(Cytidine 5'-diphospho)-2-C-methyl-D-erythritol. 2-C-Methyl-D-erythritol 4-phosphate + CTP <=> 4-(Cytidine 5'-diphospho)-2-C-methyl-D-erythritol + Diphosphate (R05633, EC 2.7.7.60). Catalysed by 2-C-methyl-D-erythritol 4-phosphate cytidylyltransferase: A6B44_03130.
Step 4: 4-(Cytidine 5'-diphospho)-2-C-methyl-D-erythritol <=> 2-Phospho-4-(cytidine 5'-diphospho)-2-C-methyl-D-erythritol. 4-(Cytidine 5'-diphospho)-2-C-methyl-D-erythritol + ATP <=> 2-Phospho-4-(cytidine 5'-diphospho)-2-C-methyl-D-erythritol + ADP (R05634, EC 2.7.1.148). Catalysed by 4-diphosphocytidyl-2-C-methyl-D-erythritol kinase: A6B44_05745.
Step 5: 2-Phospho-4-(cytidine 5'-diphospho)-2-C-methyl-D-erythritol <=> 2-C-Methyl-D-erythritol 2,4-cyclodiphosphate. 2-Phospho-4-(cytidine 5'-diphospho)-2-C-methyl-D-erythritol <=> 2-C-Methyl-D-erythritol 2,4-cyclodiphosphate + CMP (R05637, EC 4.6.1.12). Catalysed by 2-C-methyl-D-erythritol 2,4-cyclodiphosphate synthase: A6B44_03125.
Step 6: 2-C-Methyl-D-erythritol 2,4-cyclodiphosphate <=> 1-Hydroxy-2-methyl-2-butenyl 4-diphosphate. 2-C-Methyl-D-erythritol 2,4-cyclodiphosphate + 2 Reduced ferredoxin <=> 1-Hydroxy-2-methyl-2-butenyl 4-diphosphate + H2O + 2 Oxidized ferredoxin (R08689, EC 1.17.7.1). Catalysed by (E)-4-hydroxy-3-methylbut-2-enyl-diphosphate synthase: A6B44_07905. Alternatively: 1-Hydroxy-2-methyl-2-butenyl 4-diphosphate + H2O + Oxidized flavodoxin <=> 2-C-Methyl-D-erythritol 2,4-cyclodiphosphate + Reduced flavodoxin (R10859, EC 1.17.7.3). Catalysed by (E)-4-hydroxy-3-methylbut-2-enyl-diphosphate synthase: A6B44_07905.
Step 7: 1-Hydroxy-2-methyl-2-butenyl 4-diphosphate <=> Isopentenyl diphosphate. 1-Hydroxy-2-methyl-2-butenyl 4-diphosphate + 2 Reduced ferredoxin + 2 H+ <=> Isopentenyl diphosphate + 2 Oxidized ferredoxin + H2O (R05884, EC 1.17.7.4). Catalysed by 4-hydroxy-3-methylbut-2-en-1-yl diphosphate reductase: A6B44_00355.
Step 8: Isopentenyl diphosphate <=> Dimethylallyl diphosphate. Reaction R01123. No gene is listed for this step.

Reaction sequence 9 (genes listed for only part of it)
Step 1: L-Aspartate <=> 4-Phospho-L-aspartate. Reaction R00480 (A6B44_05925, A6B44_06915), as in step 1 of reaction sequence 4.
Step 2: 4-Phospho-L-aspartate <=> L-Aspartate 4-semialdehyde. Reaction R02291 (A6B44_07750), as in step 2 of reaction sequence 4.
Step 3: L-Aspartate 4-semialdehyde <=> (2S,4S)-4-Hydroxy-2,3,4,5-tetrahydrodipicolinate. L-Aspartate 4-semialdehyde + Pyruvate <=> (2S,4S)-4-Hydroxy-2,3,4,5-tetrahydrodipicolinate + H2O (R10147, EC 4.3.3.7). Catalysed by 4-hydroxy-tetrahydrodipicolinate synthase: A6B44_06110.
Step 4: (2S,4S)-4-Hydroxy-2,3,4,5-tetrahydrodipicolinate <=> 2,3,4,5-Tetrahydrodipicolinate. 2,3,4,5-Tetrahydrodipicolinate + NAD+ + H2O <=> (2S,4S)-4-Hydroxy-2,3,4,5-tetrahydrodipicolinate + NADH + H+ (R04198, EC 1.17.1.8). Catalysed by 4-hydroxy-tetrahydrodipicolinate reductase: A6B44_03915. Alternatively: 2,3,4,5-Tetrahydrodipicolinate + NADP+ + H2O <=> (2S,4S)-4-Hydroxy-2,3,4,5-tetrahydrodipicolinate + NADPH + H+ (R04199, EC 1.17.1.8). Catalysed by 4-hydroxy-tetrahydrodipicolinate reductase: A6B44_03915.
Step 5: 2,3,4,5-Tetrahydrodipicolinate <=> LL-2,6-Diaminoheptanedioate. Reaction R07613. No gene is listed for this step.
Step 6: LL-2,6-Diaminoheptanedioate <=> meso-2,6-Diaminoheptanedioate (R02735, EC 5.1.1.7). Catalysed by diaminopimelate epimerase: A6B44_01075.
Step 7: meso-2,6-Diaminoheptanedioate <=> L-Lysine. meso-2,6-Diaminoheptanedioate <=> L-Lysine + CO2 (R00451, EC 4.1.1.20). Catalysed by diaminopimelate decarboxylase: A6B44_08150.

Reaction sequence 10 (genes listed for only part of it)
Step 1: Acetyl-CoA + Oxaloacetate <=> Citrate. Citrate + CoA <=> Acetyl-CoA + H2O + Oxaloacetate (R00351, EC 2.3.3.1). Catalysed by citrate synthase: A6B44_03910.
Step 2: Citrate <=> cis-Aconitate. Citrate <=> cis-Aconitate + H2O (R01325, EC 4.2.1.3). Catalysed by aconitate hydratase 2 / 2-methylisocitrate dehydratase: A6B44_03900.
Step 3: cis-Aconitate <=> Isocitrate. Isocitrate <=> cis-Aconitate + H2O (R01900, EC 4.2.1.3). Catalysed by aconitate hydratase 2 / 2-methylisocitrate dehydratase: A6B44_03900.
Step 4: Isocitrate <=> Glyoxylate. Reaction R00479. No gene is listed for this step.
Step 5: Acetyl-CoA + Glyoxylate => (S)-Malate. Reaction R00472 or R00473 then R10612. No gene is listed for this step.
Step 6: (S)-Malate <=> Oxaloacetate. (S)-Malate + NAD+ <=> Oxaloacetate + NADH + H+ (R00342, EC 1.1.1.37). Catalysed by malate dehydrogenase: A6B44_07935.

Reaction sequence 11
Step 1: Chorismate <=> Prephenate (R01715, EC 5.4.99.5). Catalysed by chorismate mutase / prephenate dehydratase: A6B44_09540; chorismate mutase / prephenate dehydrogenase: A6B44_01555.
Step 2: Prephenate <=> Phenylpyruvate. Prephenate <=> Phenylpyruvate + H2O + CO2 (R01373, EC 4.2.1.51). Catalysed by chorismate mutase / prephenate dehydratase: A6B44_09540.
Step 3: Phenylpyruvate <=> L-Phenylalanine. L-Phenylalanine + 2-Oxoglutarate <=> Phenylpyruvate + L-Glutamate (R00694, EC 2.6.1.1). Catalysed by aspartate aminotransferase: A6B44_04400.

Reaction sequence 12 (genes listed for only part of it)
Step 1: Ammonia <=> L-Glutamine. ATP + L-Glutamate + Ammonia <=> ADP + Orthophosphate + L-Glutamine (R00253, EC 6.3.1.2). Catalysed by glutamine synthetase: A6B44_10010.
Step 2: L-Glutamine <=> Carbamoyl phosphate. Reaction R00575. No gene is listed for this step.
Step 3: Carbamoyl phosphate <=> L-Citrulline. Reaction R01398. No gene is listed for this step.
Step 4: L-Citrulline <=> N-(L-Arginino)succinate. ATP + L-Citrulline + L-Aspartate <=> AMP + Diphosphate + N-(L-Arginino)succinate (R01954, EC 6.3.4.5). Catalysed by argininosuccinate synthase: A6B44_06040.
Step 5: N-(L-Arginino)succinate <=> L-Arginine. N-(L-Arginino)succinate <=> Fumarate + L-Arginine (R01086, EC 4.3.2.1). Catalysed by argininosuccinate lyase: A6B44_02170.
Step 6: L-Arginine <=> CO2 + Ammonia. Reaction R13308. No gene is listed for this step.

Reaction sequence 13 (genes listed for only part of it)
Step 1: Dimethylallyl diphosphate + Isopentenyl diphosphate <=> Geranyl diphosphate. Dimethylallyl diphosphate + Isopentenyl diphosphate <=> Diphosphate + Geranyl diphosphate (R01658, EC 2.5.1.1). Catalysed by farnesyl diphosphate synthase: A6B44_02355.
Step 2: Geranyl diphosphate + Isopentenyl diphosphate <=> trans,trans-Farnesyl diphosphate. Geranyl diphosphate + Isopentenyl diphosphate <=> Diphosphate + trans,trans-Farnesyl diphosphate (R02003, EC 2.5.1.10). Catalysed by farnesyl diphosphate synthase: A6B44_02355.
Step 3: trans,trans-Farnesyl diphosphate + Isopentenyl diphosphate <=> Geranylgeranyl diphosphate. Reaction R02061. No gene is listed for this step.

Further reactions
- trans-Anhydromevalonate 5-phosphate <=> Isopentenyl phosphate. trans-Anhydromevalonate 5-phosphate <=> Isopentenyl phosphate + CO2 (R12895, EC 4.1.1.126). Catalysed by flavin prenyltransferase: A6B44_06830.
- L-Glutamate <=> L-Glutamyl-tRNA(Glu). tRNA(Glu) + L-Glutamate + ATP <=> L-Glutamyl-tRNA(Glu) + Diphosphate + AMP (R05578, EC 6.1.1.17). Catalysed by glutamyl-tRNA synthetase: A6B44_01205.
- Protoporphyrinogen IX <=> Protoporphyrin. Protoporphyrinogen IX + 3 Quinone <=> Protoporphyrin + 3 Hydroquinone (R09489, EC 1.3.5.3). Catalysed by menaquinone-dependent protoporphyrinogen oxidase: A6B44_00075.
- Protoporphyrin <=> Heme. Protoporphyrin + Fe2+ <=> Heme + 2 H+ (R00310, EC 4.98.1.1). Catalysed by protoporphyrin/coproporphyrin ferrochelatase: A6B44_08345.
- 2-Phosphoglycolate <=> Glycolate. 2-Phosphoglycolate + H2O <=> Glycolate + Orthophosphate (R01334, EC 3.1.3.18). Catalysed by phosphoglycolate phosphatase: A6B44_08460.
- Glycine <=> L-Serine. 5,10-Methylenetetrahydrofolate + Glycine + H2O <=> Tetrahydrofolate + L-Serine (R00945, EC 2.1.2.1). Catalysed by glycine hydroxymethyltransferase: glyA (A6B44_07035).
- Hydroxypyruvate <=> D-Glycerate. D-Glycerate + NAD+ <=> Hydroxypyruvate + NADH + H+ (R01388, EC 1.1.1.29). Catalysed by glycerate dehydrogenase: A6B44_09565.
- Glycine <=> Ammonia. Glycine + Tetrahydrofolate + NAD+ <=> 5,10-Methylenetetrahydrofolate + Ammonia + CO2 + NADH + H+ (R01221, EC 1.4.1.27). Catalysed by dihydrolipoyl dehydrogenase: A6B44_00920.
- Riboflavin <=> FMN. ATP + Riboflavin <=> ADP + FMN (R00549, EC 2.7.1.26). Catalysed by riboflavin kinase / FMN adenylyltransferase: A6B44_07520.
- FMN <=> FAD. ATP + FMN <=> Diphosphate + FAD (R00161, EC 2.7.7.2). Catalysed by riboflavin kinase / FMN adenylyltransferase: A6B44_07520.
- D-Fructose 6-phosphate <=> D-Mannose 6-phosphate. D-Mannose 6-phosphate <=> D-Fructose 6-phosphate (R00772, EC 5.3.1.8). Catalysed by mannose-6-phosphate isomerase: A6B44_09355.
- D-Mannose 6-phosphate <=> D-Mannose 1-phosphate (R01818, EC 5.4.2.8). Catalysed by phosphomannomutase: A6B44_06745.
- Uroporphyrinogen III <=> Precorrin 2. 2 S-Adenosyl-L-methionine + Uroporphyrinogen III <=> 2 S-Adenosyl-L-homocysteine + Precorrin 2 (R03194, EC 2.1.1.107). Catalysed by uroporphyrin-III C-methyltransferase: A6B44_07920.
- Anthraniloyl-CoA <=> 2-Methylquinolin-4-ol. Anthraniloyl-CoA + 2 Malonyl-CoA <=> 2-Methylquinolin-4-ol + 3 CO2 + 3 CoA (R12049, EC 2.3.1.-). Catalysed by acyl carrier protein: A6B44_08700.
- L-Methionine <=> S-Adenosyl-L-methionine. Orthophosphate + Diphosphate + S-Adenosyl-L-methionine <=> ATP + L-Methionine + H2O (R00177, EC 2.5.1.6). Catalysed by S-adenosylmethionine synthetase: A6B44_08205.
- Amylose <=> Starch (R02110, EC 2.4.1.18). Catalysed by 1,4-alpha-glucan branching enzyme: A6B44_10700.
- L-Arogenate <=> L-Phenylalanine. L-Arogenate <=> L-Phenylalanine + H2O + CO2 (R00691, EC 4.2.1.51). Catalysed by chorismate mutase / prephenate dehydratase: A6B44_09540.
- trans,trans-Farnesyl diphosphate <=> di-trans,poly-cis-Undecaprenyl diphosphate. trans,trans-Farnesyl diphosphate + 8 Isopentenyl diphosphate <=> di-trans,poly-cis-Undecaprenyl diphosphate + 8 Diphosphate (R06447, EC 2.5.1.31). Catalysed by undecaprenyl diphosphate synthase: A6B44_06155.
- trans,trans-Farnesyl diphosphate <=> all-trans-Octaprenyl diphosphate. trans,trans-Farnesyl diphosphate + 5 Isopentenyl diphosphate <=> all-trans-Octaprenyl diphosphate + 5 Diphosphate (R09248, EC 2.5.1.90). Catalysed by octaprenyl-diphosphate synthase: A6B44_00530.
- Acyl-carrier protein + Malonyl-CoA <=> Malonyl-[acyl-carrier protein]. Malonyl-CoA + Acyl-carrier protein <=> CoA + Malonyl-[acyl-carrier protein] (R01626, EC 2.3.1.39). Catalysed by [acyl-carrier-protein] S-malonyltransferase: A6B44_08165.
- Acetyl-CoA <=> Malonyl-CoA. ATP + Acetyl-CoA + HCO3- <=> ADP + Orthophosphate + Malonyl-CoA (R00742, EC 6.4.1.2). Catalysed by acetyl-CoA carboxylase, biotin carboxylase subunit: A6B44_00285; acetyl-CoA carboxylase carboxyl transferase subunit alpha: A6B44_00565; acetyl-CoA carboxylase carboxyl transferase subunit beta: A6B44_03830; acetyl-CoA carboxylase biotin carboxyl carrier protein: A6B44_00280.

This pathway is Biosynthesis of secondary metabolites - Phocoenobacter skyensis.
KEGG pathway psky01110
Class: Pathway map
